One subsystem of Path2Models BMID000000142058, a genome-scale metabolic model of Sulfolobus islandicus (strain HVE10/4): 17 reactions and 12 genes.
The model assigns no subsystems; reactions are grouped by the KEGG pathway of their KEGG reaction, so a group may be only a fragment of its pathway. Arrows are two-way because the pipeline did not curate directions.

- NH4(+) + 2-oxobutanoate <-> L-threonine zwitterion in the intracellular. L-threonine ammonia-lyase (2-oxobutanoate-forming) (EC 4.3.1.19), encoded by ilvA [SiH_1829]. KEGG R00996.
- H2O + citraconate(2-) <-> D-erythro-3-methylmalate(2-) in the intracellular. R03898 (EC 4.2.1.35), encoded by SIH_RS01295 [SiH_0265] or SIH_RS01300 [SiH_0266]. KEGG R03898.
- NADH(2-) + CO(2) + 2-oxobutanoate <-> D-erythro-3-methylmalate(2-) + NAD(+) in the intracellular. (2R,3S)-3-methylmalate:NAD+ oxidoreductase (EC 1.1.1.85, 1.1.1.n5), encoded by SIH_RS07220 [SiH_1363]. KEGG R00994.
- H(+) + NADH(2-) + (2S)-2-isopropyl-3-oxosuccinate(2-) <-> NAD(+) + (2R,3S)-3-isopropylmalate(2-) in the intracellular. 3-Isopropylmalate:NAD+ oxidoreductase (EC 1.1.1.85), encoded by SIH_RS07220 [SiH_1363]. KEGG R04426.
- (2R,3S)-3-isopropylmalate(2-) <-> 2-isopropylmaleate(2-) + H2O in the intracellular. 3-Isopropylmalate hydro-lyase (EC 4.2.1.33), encoded by SIH_RS01295 [SiH_0265] or SIH_RS01300 [SiH_0266]. KEGG R04001.
- (2S)-2-isopropylmalate(2-) <-> 2-isopropylmaleate(2-) + H2O in the intracellular. 2-Isopropylmalate hydro-lyase (EC 4.2.1.33), encoded by SIH_RS01295 [SiH_0265] or SIH_RS01300 [SiH_0266]. KEGG R03968.
- 3-hydroxy-3-methyl-2-oxobutanoate <-> 2-acetyllactate in the intracellular. 2-Acetolactate methylmutase (EC 1.1.1.86, 5.4.99.3), encoded by ilvC [SiH_0593] or ilvC [SiH_1521]. KEGG R03052, R05071.
- H(+) + 2 pyruvate <-> CO(2) + 2-acetyllactate in the intracellular. pyruvate:pyruvate acetaldehydetransferase (decarboxylating) (EC 2.2.1.6, 4.1.3.18), encoded by SIH_RS02145 [SiH_0433] or SIH_RS08030 [SiH_1519] or SIH_RS10990 [SiH_2096]. KEGG R00006, R00226.
- H(+) + 2-oxobutanoate + pyruvate <-> (S)-2-hydroxy-2-ethyl-3-oxobutanoate + CO(2) in the intracellular. pyruvate:2-oxobutanoate acetaldehydetransferase (decarboxylating) (EC 2.2.1.6, 4.1.3.18), encoded by SIH_RS02145 [SiH_0433] or SIH_RS08030 [SiH_1519] or SIH_RS10990 [SiH_2096]. KEGG R08648.
- (S)-2-hydroxy-2-ethyl-3-oxobutanoate <-> (R)-3-hydroxy-3-methyl-2-oxopentanoate in the intracellular. (S)-2-Aceto-2-hydroxybutanoate:NADP+ oxidoreductase (isomerizing) (EC 1.1.1.86, 5.4.99.3), encoded by ilvC [SiH_0593] or ilvC [SiH_1521]. KEGG R05069.
- H(+) + (R)-3-hydroxy-3-methyl-2-oxopentanoate + NADPH <-> (2R,3R)-2,3-dihydroxy-3-methylpentanoate + NADP(+) in the intracellular. (R)-2,3-Dihydroxy-3-methylpentanoate:NADP+ oxidoreductase (isomerizing) (EC 1.1.1.86), encoded by ilvC [SiH_0593] or ilvC [SiH_1521]. KEGG R05068.
- H2O + (S)-3-methyl-2-oxovalerate <-> (2R,3R)-2,3-dihydroxy-3-methylpentanoate in the intracellular. (R)-2,3-Dihydroxy-3-methylpentanoate hydro-lyase (EC 4.2.1.9), encoded by ilvD [SiH_2201]. KEGG R05070.
- H(+) + 3-hydroxy-3-methyl-2-oxobutanoate + NADPH <-> NADP(+) + 2,3-dihydroxy-3-methylbutanoate in the intracellular. (R)-2,3-Dihydroxy-3-methylbutanoate:NADP+ oxidoreductase (isomerizing) (EC 1.1.1.86), encoded by ilvC [SiH_0593] or ilvC [SiH_1521]. KEGG R04440.
- 2,3-dihydroxy-3-methylbutanoate <-> H2O + 3-methyl-2-oxobutanoate in the intracellular. 2,3-Dihydroxy-3-methylbutanoate hydro-lyase (EC 4.2.1.9), encoded by ilvD [SiH_2201]. KEGG R01209, R04441.
- H2O + acetyl-CoA(4-) + 3-methyl-2-oxobutanoate <-> H(+) + CoA + (2S)-2-isopropylmalate(2-) in the intracellular. acetyl-CoA:3-methyl-2-oxobutanoate C-acetyltransferase (thioester-hydrolysing, carboxymethyl-forming) (EC 2.3.3.13, 4.1.3.12), encoded by SIH_RS01005 [SiH_0206] or lysS [SiH_1190] or cimA [SiH_1944]. KEGG R01213.
- H(+) + (2S)-2-isopropyl-3-oxosuccinate(2-) <-> CO(2) + 4-methyl-2-oxopentanoate in the intracellular. R01652 (EC 1.1.1.85), encoded by SIH_RS07220 [SiH_1363]. KEGG R01652.
- H2O + citraconate(2-) <-> D-citramalate(2-) in the intracellular. (R)-2-Methylmalate hydro-lyase (EC 4.2.1.35), encoded by SIH_RS01295 [SiH_0265] or SIH_RS01300 [SiH_0266]. KEGG R03896.

Genes: ilvA, SIH_RS01295, SIH_RS01300, SIH_RS07220, ilvC, SIH_RS01005, lysS, cimA, ilvD, SIH_RS02145, SIH_RS08030, SIH_RS10990

Subsystem: Valine, leucine and isoleucine biosynthesis